# Vancomycin resistance - Helicobacter pylori SJM180
KEGG pathway hpm01502
Organism: Helicobacter pylori SJM180 (Prokaryotes > Bacteria > Campylobacterota > Helicobacter)
Genes are placed on KEGG's reference pathway by orthology. The organism may not use every step.
Class: Human Diseases > Drug resistance: antimicrobial

Genes
ddl (HPSJM_03740): D-alanyl-alanine synthetase A [K01921; EC 6.3.2.4]
HPSJM_04795: alanine racemase [K01775; EC 5.1.1.1]
HPSJM_03750: D-alanyl-D-alanine-adding enzyme [K01929; EC 6.3.2.10]
mraY (HPSJM_02470): phospho-N-acetylmuramoyl-pentapeptide-transferase [K01000; EC 2.7.8.13]
murG (HPSJM_05740): undecaprenyldiphospho-muramoylpentapeptide beta-N-acetylglucosaminyltransferase [K02563; EC 2.4.1.227]
